One subsystem of bin60.mdl (vicru93/Community-scale-metabolic-modelling-in-AD), a genome-scale metabolic model of an organism or community that the file does not name: 3 reactions and 7 genes.
The model file names no subsystems; reactions are grouped by the subsystem or pathway that their identifiers have in BiGG, VMH, KEGG or MetaCyc, so a group may be only a fragment of its pathway.

reaction | equation | compartment | EC | gene rule | PMID
hydrogen-peroxide:hydrogen-peroxide oxidoreductase | 2 H2O + O2 → 2 H2O2 | cytosol | 1.11.1.21, 1.11.1.6 | bin60.fa_assembly.RAST.CDS.440_mRNA and bin60.fa_assembly.RAST.CDS.440 and bin60.fa_assembly.RAST.CDS.4066_mRNA and bin60.fa_assembly.RAST.CDS.4066 | -
2-Phosphoglycolate phosphohydrolase | H2O + 2-Phosphoglycolate → Phosphate + Glycolate | cytosol | 3.1.3.18 | bin60.fa_assembly.RAST.CDS.3336 and bin60.fa_assembly.RAST.CDS.3336_mRNA | -
Glycolate:oxygen 2-oxidoreductase | O2 + Glycolate → H2O2 + Glyoxalate | cytosol | 1.1.3.15 | bin60.fa_assembly.RAST.CDS.2252 | -

Subsystem: Glyoxylate and dicarboxylate metabolism